A KEGG organism pathway
Organism: Corynebacterium glyciniphilum (Prokaryotes > Bacteria > Actinomycetota > Corynebacterium)
Derived from the reference map by orthology, which does not show that the pathway is active here.

[Reaction sequence 1]
(1) Pyruvate => (S)-2-Acetolactate. (S)-2-Acetolactate + CO2 <=> 2 Pyruvate (R00226, EC 2.2.1.6). Catalysed by acetolactate synthase I/II/III large subunit: CGLY_01640, ilvB (CGLY_06980); acetolactate synthase I/III small subunit: ilvN (CGLY_06985).
(2) (S)-2-Acetolactate <=> 3-Hydroxy-3-methyl-2-oxobutanoic acid (R05071, EC 1.1.1.86). Catalysed by ketol-acid reductoisomerase: ilvC (CGLY_06990).
(3) 3-Hydroxy-3-methyl-2-oxobutanoic acid => (R)-2,3-Dihydroxy-3-methylbutanoate. (R)-2,3-Dihydroxy-3-methylbutanoate + NADP+ <=> 3-Hydroxy-3-methyl-2-oxobutanoic acid + NADPH + H+ (R04440, EC 1.1.1.86). Catalysed by ketol-acid reductoisomerase: ilvC.
* Alternative to steps 2-3: (S)-2-Acetolactate => (R)-2,3-Dihydroxy-3-methylbutanoate. (R)-2,3-Dihydroxy-3-methylbutanoate + NADP+ <=> (S)-2-Acetolactate + NADPH + H+ (R04439, EC 1.1.1.86). Catalysed by ketol-acid reductoisomerase: ilvC.
(4) (R)-2,3-Dihydroxy-3-methylbutanoate => 3-Methyl-2-oxobutanoic acid. (R)-2,3-Dihydroxy-3-methylbutanoate <=> 3-Methyl-2-oxobutanoic acid + H2O (R04441, EC 4.2.1.9). Catalysed by dihydroxy-acid dehydratase: ilvD1 (CGLY_05295), ilvD (CGLY_06965).
(5) 3-Methyl-2-oxobutanoic acid <=> L-Valine. L-Valine + 2-Oxoglutarate <=> 3-Methyl-2-oxobutanoic acid + L-Glutamate (R01214, EC 2.6.1.42). Catalysed by branched-chain amino acid aminotransferase: ilvE (CGLY_09905).
(6) New starting compound: 2-Oxobutanoate => (S)-2-Aceto-2-hydroxybutanoate. Pyruvate + 2-Oxobutanoate <=> (S)-2-Aceto-2-hydroxybutanoate + CO2 (R08648, EC 2.2.1.6). Catalysed by acetolactate synthase I/II/III large subunit: CGLY_01640, ilvB; acetolactate synthase I/III small subunit: ilvN.
(7) (S)-2-Aceto-2-hydroxybutanoate <=> (R)-3-Hydroxy-3-methyl-2-oxopentanoate (R05069, EC 1.1.1.86). Catalysed by ketol-acid reductoisomerase: ilvC.
(8) (R)-3-Hydroxy-3-methyl-2-oxopentanoate => (R)-2,3-Dihydroxy-3-methylpentanoate. (R)-2,3-Dihydroxy-3-methylpentanoate + NADP+ <=> (R)-3-Hydroxy-3-methyl-2-oxopentanoate + NADPH + H+ (R05068, EC 1.1.1.86). Catalysed by ketol-acid reductoisomerase: ilvC.
(9) (R)-2,3-Dihydroxy-3-methylpentanoate => (S)-3-Methyl-2-oxopentanoic acid. (R)-2,3-Dihydroxy-3-methylpentanoate <=> (S)-3-Methyl-2-oxopentanoic acid + H2O (R05070, EC 4.2.1.9). Catalysed by dihydroxy-acid dehydratase: ilvD1, ilvD.
(10) (S)-3-Methyl-2-oxopentanoic acid <=> L-Isoleucine. L-Isoleucine + 2-Oxoglutarate <=> (S)-3-Methyl-2-oxopentanoic acid + L-Glutamate (R02199, EC 2.6.1.42). Catalysed by branched-chain amino acid aminotransferase: ilvE.

[Reaction sequence 2]
(1) Oxaloacetate + Acetyl-CoA => Citrate. Citrate + CoA <=> Acetyl-CoA + H2O + Oxaloacetate (R00351, EC 2.3.3.1, 2.3.3.5). Catalysed by citrate synthase: gltA (CGLY_12780); 2-methylcitrate synthase: prpC (CGLY_13165).
(2) Citrate => Isocitrate. Citrate <=> cis-Aconitate + H2O (R01325, EC 4.2.1.3). Catalysed by aconitate hydratase A / 2-methylisocitrate dehydratase: CGLY_05055, acnA1 (CGLY_08590), acnA2 (CGLY_10565). Then: Isocitrate <=> cis-Aconitate + H2O (R01900, EC 4.2.1.3). Catalysed by aconitate hydratase A / 2-methylisocitrate dehydratase: CGLY_05055, acnA1, acnA2. Alternatively: Citrate <=> Isocitrate (R01324, EC 4.2.1.3). Catalysed by aconitate hydratase A / 2-methylisocitrate dehydratase: CGLY_05055, acnA1, acnA2.
(3) Isocitrate => 2-Oxoglutarate. Isocitrate + NADP+ <=> Oxalosuccinate + NADPH + H+ (R01899, EC 1.1.1.42). Catalysed by isocitrate dehydrogenase: icd (CGLY_04230). Then: Oxalosuccinate <=> 2-Oxoglutarate + CO2 (R00268, EC 1.1.1.42). Catalysed by isocitrate dehydrogenase: icd. Alternatively: Isocitrate + NADP+ <=> 2-Oxoglutarate + CO2 + NADPH + H+ (R00267, EC 1.1.1.42). Catalysed by isocitrate dehydrogenase: icd.

[Reaction sequence 3]
(1) L-Glutamate => N-Acetyl-L-glutamate. Acetyl-CoA + L-Glutamate <=> CoA + N-Acetyl-L-glutamate (R00259, EC 2.3.1.1). Catalysed by glutamate N-acetyltransferase / amino-acid N-acetyltransferase: argJ (CGLY_09265); N-acetylglutamate synthase: CGLY_13755.
(2) N-Acetyl-L-glutamate => N-Acetyl-L-glutamate 5-phosphate. ATP + N-Acetyl-L-glutamate <=> ADP + N-Acetyl-L-glutamate 5-phosphate (R02649, EC 2.7.2.8). Catalysed by acetylglutamate kinase: argB (CGLY_09260).
(3) N-Acetyl-L-glutamate 5-phosphate => N-Acetyl-L-glutamate 5-semialdehyde. N-Acetyl-L-glutamate 5-semialdehyde + Orthophosphate + NADP+ <=> N-Acetyl-L-glutamate 5-phosphate + NADPH + H+ (R03443, EC 1.2.1.38). Catalysed by N-acetyl-gamma-glutamyl-phosphate reductase: argC (CGLY_09270).
(4) N-Acetyl-L-glutamate 5-semialdehyde => N-Acetylornithine. N-Acetylornithine + 2-Oxoglutarate <=> N-Acetyl-L-glutamate 5-semialdehyde + L-Glutamate (R02283, EC 2.6.1.11). Catalysed by acetylornithine/N-succinyldiaminopimelate aminotransferase: argD (CGLY_09255).
(5) N-Acetylornithine => L-Ornithine. N-Acetylornithine + L-Glutamate <=> L-Ornithine + N-Acetyl-L-glutamate (R02282, EC 2.3.1.35). Catalysed by glutamate N-acetyltransferase / amino-acid N-acetyltransferase: argJ.

[Reaction sequence 4]
(1) 3-Methyl-2-oxobutanoic acid + Acetyl-CoA => alpha-Isopropylmalate. alpha-Isopropylmalate + CoA <=> Acetyl-CoA + 3-Methyl-2-oxobutanoic acid + H2O (R01213, EC 2.3.3.13). Catalysed by 2-isopropylmalate synthase: leuA1 (CGLY_02580), leuA2 (CGLY_05855).
(2) alpha-Isopropylmalate => (2R,3S)-3-Isopropylmalate. alpha-Isopropylmalate <=> 2-Isopropylmaleate + H2O (R03968, EC 4.2.1.33). Catalysed by 3-isopropylmalate/(R)-2-methylmalate dehydratase large subunit: leuC (CGLY_07115); 3-isopropylmalate/(R)-2-methylmalate dehydratase small subunit: leuD (CGLY_07120). Then: (2R,3S)-3-Isopropylmalate <=> 2-Isopropylmaleate + H2O (R04001, EC 4.2.1.33). Catalysed by 3-isopropylmalate/(R)-2-methylmalate dehydratase large subunit: leuC; 3-isopropylmalate/(R)-2-methylmalate dehydratase small subunit: leuD.
(3) (2R,3S)-3-Isopropylmalate => 4-Methyl-2-oxopentanoate. (2R,3S)-3-Isopropylmalate + NAD+ <=> (2S)-2-Isopropyl-3-oxosuccinate + NADH + H+ (R04426, EC 1.1.1.85). Catalysed by 3-isopropylmalate dehydrogenase: leuB (CGLY_07025), CGLY_09390. Then: 4-Methyl-2-oxopentanoate + CO2 <=> (2S)-2-Isopropyl-3-oxosuccinate (R01652). Non-enzymatic.

[Reaction sequence 5 (genes listed for only part of it)]
(1) Pyruvate => (R)-2-Methylmalate. Reaction R07399. No gene is listed for this step.
(2) (R)-2-Methylmalate => 2-Methylmaleate. (R)-2-Methylmalate <=> 2-Methylmaleate + H2O (R03896, EC 4.2.1.35). Catalysed by 3-isopropylmalate/(R)-2-methylmalate dehydratase large subunit: leuC; 3-isopropylmalate/(R)-2-methylmalate dehydratase small subunit: leuD.
(3) 2-Methylmaleate => D-erythro-3-Methylmalate. 2-Methylmaleate + H2O <=> D-erythro-3-Methylmalate (R03898, EC 4.2.1.35). Catalysed by 3-isopropylmalate/(R)-2-methylmalate dehydratase large subunit: leuC; 3-isopropylmalate/(R)-2-methylmalate dehydratase small subunit: leuD.
(4) D-erythro-3-Methylmalate => 2-Oxobutanoate. 2-Oxobutanoate + CO2 + NADH + H+ <=> D-erythro-3-Methylmalate + NAD+ (R00994, EC 1.1.1.85). Catalysed by 3-isopropylmalate dehydrogenase: leuB, CGLY_09390.

[Further reactions]
* L-Aspartate => 4-Phospho-L-aspartate. ATP + L-Aspartate <=> ADP + 4-Phospho-L-aspartate (R00480, EC 2.7.2.4). Catalysed by aspartate kinase: lysC (CGLY_02620).
* 4-Phospho-L-aspartate => L-Aspartate 4-semialdehyde. L-Aspartate 4-semialdehyde + Orthophosphate + NADP+ <=> 4-Phospho-L-aspartate + NADPH + H+ (R02291, EC 1.2.1.11). Catalysed by aspartate-semialdehyde dehydrogenase: asd (CGLY_02625).
* 2-Oxoglutarate <=> L-Glutamate. L-Alanine + 2-Oxoglutarate <=> Pyruvate + L-Glutamate (R00258, EC 2.6.1.2). Catalysed by alanine-synthesizing transaminase: aspC (CGLY_08955), alaT (CGLY_14675).
* 2-Oxoglutarate => Succinyl-CoA. 2-Oxoglutarate + CoA + NAD+ <=> Succinyl-CoA + CO2 + NADH + H+ (R08549, EC 1.2.1.105). Catalysed by dihydrolipoyl dehydrogenase: lpd (CGLY_02990); multifunctional 2-oxoglutarate metabolism enzyme: sucA (CGLY_06585).
* 2-Oxoadipate => Glutaryl-CoA. 2-Oxoadipate + CoA + NAD+ <=> Glutaryl-CoA + CO2 + NADH + H+ (R01933, EC 1.2.1.-). Catalysed by dihydrolipoyl dehydrogenase: lpd.
* Pyruvate => Acetyl-CoA. Pyruvate + CoA + NAD+ <=> Acetyl-CoA + CO2 + NADH + H+ (R00209, EC 1.2.1.104). Catalysed by pyruvate dehydrogenase E1 component: aceE (CGLY_10125); dihydrolipoyl dehydrogenase: lpd; pyruvate dehydrogenase E2 component (dihydrolipoyllysine-residue acetyltransferase): sucB (CGLY_09920).
* (S)-2-Acetolactate => (R)-Acetoin. (S)-2-Acetolactate <=> (R)-Acetoin + CO2 (R02948, EC 4.1.1.5). Catalysed by acetolactate decarboxylase: alsD (CGLY_14975).
* 3-Methyl-2-oxobutanoic acid => 2-Methylpropanoyl-CoA. 3-Methyl-2-oxobutanoic acid + CoA + NAD+ <=> 2-Methylpropanoyl-CoA + CO2 + NADH + H+ (R01210, EC 1.2.1.25). Catalysed by dihydrolipoyl dehydrogenase: lpd.
* 2-Oxobutanoate <=> (S)-2-Aminobutanoate. (S)-2-Aminobutanoate + 2-Oxoglutarate <=> 2-Oxobutanoate + L-Glutamate (R10991, EC 2.6.1.42). Catalysed by branched-chain amino acid aminotransferase: ilvE.
* (S)-3-Methyl-2-oxopentanoic acid => (S)-2-Methylbutanoyl-CoA. (S)-3-Methyl-2-oxopentanoic acid + CoA + NAD+ <=> (S)-2-Methylbutanoyl-CoA + CO2 + NADH + H+ (R03171, EC 1.2.1.25). Catalysed by dihydrolipoyl dehydrogenase: lpd.
* alpha-Isopropylmalate => (2R,3S)-3-Isopropylmalate. (2R,3S)-3-Isopropylmalate <=> alpha-Isopropylmalate (R10170, EC 4.2.1.33). Catalysed by 3-isopropylmalate/(R)-2-methylmalate dehydratase large subunit: leuC; 3-isopropylmalate/(R)-2-methylmalate dehydratase small subunit: leuD.
* (2R,3S)-3-Isopropylmalate => 4-Methyl-2-oxopentanoate. (2R,3S)-3-Isopropylmalate + NAD+ <=> 4-Methyl-2-oxopentanoate + CO2 + NADH + H+ (R10052, EC 1.1.1.85). Catalysed by 3-isopropylmalate dehydrogenase: leuB, CGLY_09390.
* 4-Methyl-2-oxopentanoate <=> L-Leucine. L-Leucine + 2-Oxoglutarate <=> 4-Methyl-2-oxopentanoate + L-Glutamate (R01090, EC 2.6.1.42). Catalysed by branched-chain amino acid aminotransferase: ilvE.
* 4-Methyl-2-oxopentanoate => 3-Methylbutanoyl-CoA. 4-Methyl-2-oxopentanoate + CoA + NAD+ <=> 3-Methylbutanoyl-CoA + CO2 + NADH + H+ (R01651, EC 1.2.1.25). Catalysed by dihydrolipoyl dehydrogenase: lpd.
* 2-(2'-Methylthio)ethylmalic acid <=> 3-(2'-Methylthio)ethylmalic acid (R08620, EC 4.2.1.170). Catalysed by 3-isopropylmalate/(R)-2-methylmalate dehydratase large subunit: leuC.
* Links 2-Oxo-5-methylthiopentanoic acid and Homomethionine. 2-Oxo-5-methylthiopentanoic acid + L-Amino acid <=> Homomethionine + 2-Oxo acid (R08622, EC 2.6.1.-). Catalysed by branched-chain amino acid aminotransferase: ilvE.
* 2-(3'-Methylthio)propylmalic acid <=> 3-(3'-Methylthio)propylmalic acid (R08624, EC 4.2.1.170). Catalysed by 3-isopropylmalate/(R)-2-methylmalate dehydratase large subunit: leuC.
* Links 2-Oxo-6-methylthiohexanoic acid and Dihomomethionine. 2-Oxo-6-methylthiohexanoic acid + L-Amino acid <=> Dihomomethionine + 2-Oxo acid (R08626, EC 2.6.1.-). Catalysed by branched-chain amino acid aminotransferase: ilvE.
* 2-(4'-Methylthio)butylmalic acid <=> 3-(4'-Methylthio)butylmalic acid (R08628, EC 4.2.1.170). Catalysed by 3-isopropylmalate/(R)-2-methylmalate dehydratase large subunit: leuC.
* 2-(5'-Methylthio)pentylmalic acid <=> 3-(5'-Methylthio)pentylmalic acid (R08634, EC 4.2.1.170). Catalysed by 3-isopropylmalate/(R)-2-methylmalate dehydratase large subunit: leuC.
* 2-(6'-Methylthio)hexylmalic acid <=> 3-(6'-Methylthio)hexylmalic acid (R08641, EC 4.2.1.170). Catalysed by 3-isopropylmalate/(R)-2-methylmalate dehydratase large subunit: leuC.
* 2-(7'-Methylthio)heptylmalic acid <=> 3-(7'-Methylthio)heptylmalic acid (R08645, EC 4.2.1.170). Catalysed by 3-isopropylmalate/(R)-2-methylmalate dehydratase large subunit: leuC.

The pathway described above: 2-Oxocarboxylic acid metabolism - Corynebacterium glyciniphilum
KEGG pathway cgy01210
Class: Pathway map

[Modules complete in this genome]
* Valine/isoleucine biosynthesis, pyruvate => valine / 2-oxobutanoate => isoleucine (M00019)
* Ornithine biosynthesis, glutamate => ornithine (M00028)
* Citrate cycle, first carbon oxidation, oxaloacetate => 2-oxoglutarate (M00010)
* Citrate cycle, second carbon oxidation, 2-oxoglutarate => oxaloacetate (M00011)
* Leucine biosynthesis, 2-oxoisovalerate => 2-oxoisocaproate (M00432)
* Pyruvate oxidation, pyruvate => acetyl-CoA (M00307)
